Galactose metabolism in Lactobacillus helveticus
Subsystem of Lactobacillus helveticus CIRM-BIA 953 (Tjmoutinho/Lactobacillus), a genome-scale metabolic model of Lactobacillus helveticus. It holds 13 reactions and 17 genes.
The model file names no subsystems; reactions are grouped by the subsystem or pathway that their identifiers have in BiGG, VMH, KEGG or MetaCyc, so a group may be only a fragment of its pathway.

1. UTP:D-Tagatose 6-phosphate 1-phosphotransferase (rxn02316_c), EC 2.7.1.11
   UTP + D-Tagatose 6-phosphate <-> UDP + H+ + D-Tagatose 1,6-biphosphate  (cytosol)
   Genes: 1226335_._3_._peg_._1031 or 1226335_._3_._peg_._1032

2. CTP:D-Tagatose 6-phosphate 1-phosphotransferase (rxn02315_c), EC 2.7.1.11
   CTP + D-Tagatose 6-phosphate <-> H+ + CDP + D-Tagatose 1,6-biphosphate  (cytosol)
   Genes: 1226335_._3_._peg_._1031 or 1226335_._3_._peg_._1032

3. ATP:D-tagatose-6-phosphate 1-phosphotransferase (rxn02314_c), EC 2.7.1.11, 2.7.1.144, 2.7.1.56
   ATP + D-Tagatose 6-phosphate <-> ADP + H+ + D-Tagatose 1,6-biphosphate  (cytosol)
   Genes: (1226335_._3_._peg_._1127 or 1226335_._3_._peg_._1760 or 1226335_._3_._peg_._1764 or 1226335_._3_._peg_._681) or 1226335_._3_._peg_._2403 or (1226335_._3_._peg_._1031 or 1226335_._3_._peg_._1032) or 1226335_._3_._peg_._2600

4. ITP:D-Tagatose 6-phosphate 1-phosphotransferase (rxn02317_c), EC 2.7.1.11
   ITP + D-Tagatose 6-phosphate <-> H+ + IDP + D-Tagatose 1,6-biphosphate  (cytosol)
   Genes: 1226335_._3_._peg_._1031 or 1226335_._3_._peg_._1032

5. UDPglucose 4-epimerase (rxn00214_c), EC 5.1.3.2
   UDP-glucose <-> UDP-galactose  (cytosol)
   Genes: 1226335_._3_._peg_._25

6. UDP-D-galactopyranose furanomutase (rxn00358_c), EC 5.4.99.9
   UDP-galactose <-> UDP-D-galacto-1,4-furanose  (cytosol)
   Genes: 1226335_._3_._peg_._1808

7. UTP:alpha-D-galactose-1-phosphate uridylyltransferase (rxn00355_c), EC 2.7.7.10
   UTP + D-Galactose 1-phosphate <-> PPi + UDP-galactose  (cytosol)
   Genes: 1226335_._3_._peg_._1053 or 1226335_._3_._peg_._2601 or 1226335_._3_._peg_._970

8. a-galactosidase (stachyose) (rxn02596_c), EC 3.2.1.22
   H2O + Stachyose -> Galactose + Melitose  (cytosol)
   Genes: 1226335_._3_._peg_._673 or 1226335_._3_._peg_._674 or 1226335_._3_._peg_._675

9. melibiose galactohydrolase (rxn00817_c), EC 3.2.1.22
   H2O + Melibiose <-> D-Glucose + Galactose  (cytosol)
   Genes: 1226335_._3_._peg_._673 or 1226335_._3_._peg_._674 or 1226335_._3_._peg_._675

10. ATP:D-galactose 1-phosphotransferase (rxn00808_c), EC 2.7.1.6
   ATP + Galactose <-> ADP + H+ + D-Galactose 1-phosphate  (cytosol)
   Genes: 1226335_._3_._peg_._2600

11. Raffinose galactohydrolase (rxn00818_c), EC 3.2.1.22
   H2O + Melitose -> Sucrose + Galactose  (cytosol)
   Genes: 1226335_._3_._peg_._673 or 1226335_._3_._peg_._674 or 1226335_._3_._peg_._675

12. sucrose glucohydrolase (rxn00575_c), EC 3.2.1.10, 3.2.1.20, 3.2.1.48
   H2O + Sucrose -> D-Glucose + D-Fructose  (cytosol)
   Genes: 1226335_._3_._peg_._1414

13. rxn03838 (rxn03838_c), EC 3.2.1.22
   H2O + Manninotriose -> Galactose + Melibiose  (cytosol)
   Genes: 1226335_._3_._peg_._673 or 1226335_._3_._peg_._674 or 1226335_._3_._peg_._675